One subsystem of AGORA2 Pseudomonas stutzeri KOS6, a genome-scale metabolic model of Pseudomonas stutzeri KOS6, version 2.01: 3 reactions and 2 genes.
Reactions are grouped by the subsystem they have in other AGORA2 strains.

reaction | equation | compartment | EC | gene rule | PMID
Myo-Inositol 1-Phosphatase | H2O + 1D-myo-inositol 1-phosphate(2-) → myo-inositol + phosphate | cytoplasm | 3.1.3.25 | B597_RS44970 or B597_RS27675 | -
Myo-Inositol 3-Phosphatase | H2O + 1D-myo-inositol 3-phosphate(2-) → myo-inositol + phosphate | cytoplasm | 3.1.3.25 | B597_RS27675 or B597_RS44970 | -
Myo-Inositol 4-Phosphatase | H2O + 1D-myo-inositol 4-phosphate(2-) → myo-inositol + phosphate | cytoplasm | 3.1.3.25 | B597_RS44970 or B597_RS27675 | -

Genes: B597_RS44970, B597_RS27675

Subsystem: Inositol phosphate metabolism